A KEGG organism pathway
Organism: Microbacterium invictum (Prokaryotes > Bacteria > Actinomycetota > Microbacterium)
The steps and any description are KEGG's general ones. This genome's genes are matched to them by orthology.

## Reaction sequence 1
(1) D-Fructose 6-phosphate => D-Glucosamine 6-phosphate. L-Glutamine + D-Fructose 6-phosphate <=> L-Glutamate + D-Glucosamine 6-phosphate (R00768, EC 2.6.1.16). Catalysed by glutamine---fructose-6-phosphate transaminase (isomerizing): glmS (T9R20_13680).
(2) D-Glucosamine 6-phosphate => alpha-D-Glucosamine 1-phosphate. alpha-D-Glucosamine 1-phosphate <=> D-Glucosamine 6-phosphate (R02060, EC 5.4.2.10). Catalysed by phosphoglucosamine mutase: glmM (T9R20_13760).
(3) alpha-D-Glucosamine 1-phosphate => N-Acetyl-alpha-D-glucosamine 1-phosphate. Acetyl-CoA + alpha-D-Glucosamine 1-phosphate <=> CoA + N-Acetyl-alpha-D-glucosamine 1-phosphate (R05332, EC 2.3.1.157). Catalysed by bifunctional UDP-N-acetylglucosamine pyrophosphorylase / glucosamine-1-phosphate N-acetyltransferase: glmU (T9R20_07045).
(4) N-Acetyl-alpha-D-glucosamine 1-phosphate => UDP-N-acetyl-alpha-D-glucosamine. UTP + N-Acetyl-alpha-D-glucosamine 1-phosphate <=> Diphosphate + UDP-N-acetyl-alpha-D-glucosamine (R00416, EC 2.7.7.23). Catalysed by bifunctional UDP-N-acetylglucosamine pyrophosphorylase / glucosamine-1-phosphate N-acetyltransferase: glmU.
(5) UDP-N-acetyl-alpha-D-glucosamine => UDP-N-acetyl-3-(1-carboxyvinyl)-D-glucosamine. Phosphoenolpyruvate + UDP-N-acetyl-alpha-D-glucosamine <=> UDP-N-acetyl-3-(1-carboxyvinyl)-D-glucosamine + Orthophosphate (R00660, EC 2.5.1.7). Catalysed by UDP-N-acetylglucosamine 1-carboxyvinyltransferase: murA (T9R20_08225).
(6) UDP-N-acetyl-3-(1-carboxyvinyl)-D-glucosamine => UDP-N-acetylmuramate. UDP-N-acetylmuramate + NAD+ <=> UDP-N-acetyl-3-(1-carboxyvinyl)-D-glucosamine + NADH + H+ (R03191, EC 1.3.1.98). Catalysed by UDP-N-acetylmuramate dehydrogenase: T9R20_05155. Alternatively: UDP-N-acetylmuramate + NADP+ <=> UDP-N-acetyl-3-(1-carboxyvinyl)-D-glucosamine + NADPH + H+ (R03192, EC 1.3.1.98). Catalysed by UDP-N-acetylmuramate dehydrogenase: T9R20_05155.

## Reaction sequence 2
(1) alpha-D-Glucose => alpha-D-Glucose 6-phosphate. ATP + alpha-D-Glucose <=> ADP + alpha-D-Glucose 6-phosphate (R01786, EC 2.7.1.2). Catalysed by glucokinase: T9R20_01625, T9R20_02170, T9R20_10845, T9R20_12860. Alternatively: Polyphosphate + alpha-D-Glucose <=> Polyphosphate + alpha-D-Glucose 6-phosphate (R02189, EC 2.7.1.63). Catalysed by polyphosphate glucokinase: T9R20_09265.
(2) alpha-D-Glucose 6-phosphate => D-Glucose 1-phosphate. D-Glucose 1-phosphate <=> alpha-D-Glucose 6-phosphate (R00959, EC 5.4.2.2). Catalysed by phosphoglucomutase: pgm (T9R20_03135).
(3) D-Glucose 1-phosphate => UDP-glucose. UTP + D-Glucose 1-phosphate <=> Diphosphate + UDP-glucose (R00289, EC 2.7.7.9). Catalysed by UTP--glucose-1-phosphate uridylyltransferase: galU (T9R20_06585).

## Reaction sequence 3
(1) D-Fructose 6-phosphate <=> D-Mannose 6-phosphate. D-Mannose 6-phosphate <=> D-Fructose 6-phosphate (R00772, EC 5.3.1.8). Catalysed by mannose-6-phosphate isomerase: manA (T9R20_01770), manA (T9R20_12255).
(2) D-Mannose 6-phosphate <=> D-Mannose 1-phosphate (R01818, EC 5.4.2.8). Catalysed by phosphomannomutase: T9R20_12470.
(3) D-Mannose 1-phosphate => GDP-mannose. GTP + D-Mannose 1-phosphate <=> Diphosphate + GDP-mannose (R00885, EC 2.7.7.13). Catalysed by mannose-1-phosphate guanylyltransferase: T9R20_12560.

## Reaction sequence 4
(1) alpha-D-Galactose => alpha-D-Galactose 1-phosphate. ATP + alpha-D-Galactose <=> ADP + alpha-D-Galactose 1-phosphate (R01092, EC 2.7.1.6). Catalysed by galactokinase: galK (T9R20_03105).
(2) alpha-D-Galactose 1-phosphate => UDP-alpha-D-galactose. UDP-glucose + alpha-D-Galactose 1-phosphate <=> D-Glucose 1-phosphate + UDP-alpha-D-galactose (R00955, EC 2.7.7.12). Catalysed by UDPglucose--hexose-1-phosphate uridylyltransferase: galT (T9R20_03110).

## Reaction sequence 5
(1) UDP-glucose <=> UDP-alpha-D-galactose (R00291, EC 5.1.3.2). Catalysed by UDP-glucose 4-epimerase: galE (T9R20_03120).
(2) UDP-alpha-D-galactose <=> UDP-alpha-D-galactofuranose (R00505, EC 5.4.99.9). Catalysed by UDP-galactopyranose mutase: glf (T9R20_12290).

## Reaction sequence 6 (genes listed for only part of it)
(1) D-Glucose 1-phosphate => dTDP-glucose. dTTP + D-Glucose 1-phosphate <=> Diphosphate + dTDP-glucose (R02328, EC 2.7.7.24). Catalysed by glucose-1-phosphate thymidylyltransferase: rfbA (T9R20_12300).
(2) dTDP-glucose => dTDP-4-oxo-6-deoxy-D-glucose. dTDP-glucose <=> dTDP-4-oxo-6-deoxy-D-glucose + H2O (R06513, EC 4.2.1.46). Catalysed by dTDP-glucose 4,6-dehydratase: rfbB (T9R20_12305).
(3) dTDP-4-oxo-6-deoxy-D-glucose => dTDP-4-dehydro-beta-L-rhamnose. Reaction R06514. No gene is listed for this step.
(4) dTDP-4-dehydro-beta-L-rhamnose => dTDP-L-rhamnose. Reaction R02777. No gene is listed for this step.

## Further reactions
  N-Acetyl-D-mannosamine 6-phosphate => N-Acetylneuraminate 9-phosphate. N-Acetylneuraminate 9-phosphate + Orthophosphate <=> N-Acetyl-D-mannosamine 6-phosphate + Phosphoenolpyruvate + H2O (R04435, EC 2.5.1.56). Catalysed by N-acetylneuraminate synthase: T9R20_10570.
  N-Acetyl-D-mannosamine => N-Acetylneuraminate. N-Acetylneuraminate + Orthophosphate <=> N-Acetyl-D-mannosamine + Phosphoenolpyruvate + H2O (R01804, EC 2.5.1.56). Catalysed by N-acetylneuraminate synthase: T9R20_10570.
  UDP-glucose => UDP-glucuronate. UDP-glucose + H2O + 2 NAD+ <=> UDP-glucuronate + 2 NADH + 2 H+ (R00286, EC 1.1.1.22). Catalysed by UDPglucose 6-dehydrogenase: T9R20_14170.
  D-Glucose 1-phosphate => ADP-glucose. ATP + D-Glucose 1-phosphate <=> Diphosphate + ADP-glucose (R00948, EC 2.7.7.27). Catalysed by glucose-1-phosphate adenylyltransferase: T9R20_10285.
  dTDP-6-deoxy-beta-L-talose <=> dTDP-L-rhamnose (R10279, EC 5.1.3.25). Catalysed by dTDP-L-rhamnose 4-epimerase: T9R20_12375.
  alpha-D-Glucose 6-phosphate <=> D-Fructose 6-phosphate (R13199, EC 5.3.1.9). Catalysed by glucose-6-phosphate isomerase: T9R20_10415.
  UDP-L-arabinose <=> UDP-L-arabinofuranose (R09009, EC 5.4.99.9). Catalysed by UDP-galactopyranose mutase: glf.
  D-Fructose => D-Fructose 6-phosphate. ATP + D-Fructose <=> ADP + D-Fructose 6-phosphate (R00760, EC 2.7.1.4). Catalysed by fructokinase: T9R20_05045.

Name of this pathway: Biosynthesis of nucleotide sugars - Microbacterium invictum
KEGG pathway minv01250
Class: Pathway map

## Modules complete in this genome
  UDP-Glc biosynthesis, Glc => UDP-Glc (M00549)
  UDP-Gal biosynthesis, Gal => UDP-Gal (M00554)
  UDP-GlcNAc biosynthesis, prokaryotes, Fru-6P => UDP-GlcNAc (M00909)
  UDP-MurNAc biosynthesis, Fru-6P => UDP-MurNAc (M00995)
  UDP-Galf biosynthesis, UDP-Glc => UDP-Galf (M01004)
  GDP-Man biosynthesis, Fru-6P => GDP-Man (M01000)
